pyruvate fermentation to (R)-acetoin I in an organism or community that the file does not name
Subsystem of GCA_001729785.1 (dienerlab/2026_strain_course), a genome-scale metabolic model of an organism or community that the file does not name. It holds 10 reactions and 10 genes.

1. Acetoin:NAD+ oxidoreductase, EC 1.1.1.304
   NAD + ACTN ⇌ H+ + NADH + DTYL  (cytosol)
   Genes: CP017183_1_1096 or CP017183_1_2210 or CP017183_1_3018 or CP017183_1_4115

2. (R)-Acetoin:NAD+ oxidoreductase, EC 1.1.1.303
   NADP + ACTN ⇌ H+ + NADPH + DTYL  (cytosol)
   Genes: CP017183_1_1096 or CP017183_1_2210 or CP017183_1_3018 or CP017183_1_4115

3. (R)-Acetoin:NAD+ oxidoreductase, EC 1.1.1.303
   NAD + (-)-acetoin ⇌ H+ + NADH + DTYL  (cytosol)
   Genes: CP017183_1_1096 or CP017183_1_2210 or CP017183_1_3018 or CP017183_1_4115

4. pyruvate:pyruvate acetaldehydetransferase (decarboxylating), EC 2.2.1.6
   H+ + 2 Pyruvate → CO2 + ALCTT  (cytosol)
   Genes: (CP017183_1_1095 or CP017183_1_1407 or CP017183_1_34 or CP017183_1_4167 or CP017183_1_692) and CP017183_1_693

5. 2-Acetolactate pyruvate-lyase (carboxylating), EC 2.2.1.6
   ALCTT + TPP ⇌ Pyruvate + 2-Hydroxyethyl-ThPP  (cytosol)
   Genes: (CP017183_1_1095 or CP017183_1_1407 or CP017183_1_34 or CP017183_1_4167 or CP017183_1_692) and CP017183_1_693

6. pyruvate:thiamin diphosphate acetaldehydetransferase (decarboxylating), EC 2.2.1.6
   H+ + Pyruvate + TPP → CO2 + 2-Hydroxyethyl-ThPP  (cytosol)
   Genes: (CP017183_1_1095 or CP017183_1_1407 or CP017183_1_34 or CP017183_1_4167 or CP017183_1_692) and CP017183_1_693

7. (S)-2-Aceto-2-hydroxybutanoate pyruvate-lyase (carboxylating), EC 2.2.1.6
   2-Hydroxyethyl-ThPP + 2-Oxobutyrate ⇌ TPP + 2-Aceto-2-hydroxybutanoate  (cytosol)
   Genes: (CP017183_1_1095 or CP017183_1_1407 or CP017183_1_34 or CP017183_1_4167 or CP017183_1_692) and CP017183_1_693

8. (S)-2-Acetolactate pyruvate-lyase (carboxylating), EC 2.2.1.6
   TPP + (2S)-2-hydroxy-2-methyl-3-oxobutanoate ⇌ Pyruvate + 2-Hydroxyethyl-ThPP  (cytosol)
   Genes: (CP017183_1_1095 or CP017183_1_1407 or CP017183_1_34 or CP017183_1_4167 or CP017183_1_692) and CP017183_1_693

9. pyruvate:2-oxobutanoate acetaldehydetransferase (decarboxylating), EC 2.2.1.6
   H+ + Pyruvate + 2-Oxobutyrate → CO2 + 2-Aceto-2-hydroxybutanoate  (cytosol)
   Genes: (CP017183_1_1095 or CP017183_1_1407 or CP017183_1_34 or CP017183_1_4167 or CP017183_1_692) and CP017183_1_693

10. pyruvate:pyruvate acetaldehydetransferase (decarboxylating), EC 2.2.1.6
   H+ + 2 Pyruvate → CO2 + (2S)-2-hydroxy-2-methyl-3-oxobutanoate  (cytosol)
   Genes: (CP017183_1_1095 or CP017183_1_1407 or CP017183_1_34 or CP017183_1_4167 or CP017183_1_692) and CP017183_1_693